Toluene degradation in Capnocytophaga sputigena
Subsystem of 1019.50 (emmamglass/PATHGENN), a genome-scale metabolic model of Capnocytophaga sputigena. It holds 4 reactions and 3 genes.
The model file names no subsystems; reactions are grouped by the subsystem or pathway that their identifiers have in BiGG, VMH, KEGG or MetaCyc, so a group may be only a fragment of its pathway.
Identifiers like afc:AFAEC_1853 are KEGG genes, often of other species, which seem to stand in for this genome's matching genes.

1. Toluene,NADPH:oxogen oxidoreductase (2-hydroxylating), EC 1.14.13.7
   Toluol + NADPH + O2 + H+ -> o-Cresol + H2O + NADP  (cytosol)
   Genes: afc:AFAEC_1853

2. o-Cresol,NADPH:oxogen oxidoreductase (2-hydroxylating), EC 1.14.13.7
   NADPH + O2 + H+ + o-Cresol -> 3-Methylcatechol + H2O + NADP  (cytosol)
   Genes: afc:AFAEC_1853

3. Dienelactone Hydrolase, EC 3.1.1.45
   2-Chloro-5-methyl-cis-dienelactone + H2O <-> 2-Chloro-5-methylmaleylacetate + H+  (cytosol)
   Genes: lgl:AO203_08880 or thc:TCCBUS3UF1_17280

4. Dienelactone Hydrolase, EC 3.1.1.45
   3-Chloro-2-methylmaleylacetate + H+ -> 3-Chloro-2-methyldienelactone + H2O  (cytosol)
   Genes: lgl:AO203_08880 or thc:TCCBUS3UF1_17280